KBase model GCF_001043175.1: Fatty acid elongation
Organism: Marinobacter psychrophilus
18 reactions and 21 genes.
The model file names no subsystems; reactions are grouped by the subsystem or pathway that their identifiers have in BiGG, VMH, KEGG or MetaCyc, so a group may be only a fragment of its pathway.

reaction | equation | compartment | EC | gene rule | PMID
(S)-3-Hydroxyhexadecanoyl-CoA:NAD+ oxidoreductase | NAD + (S)-3-Hydroxyhexadecanoyl-CoA <-> NADH + H+ + 3-Oxopalmitoyl-CoA | cytosol | 1.1.1.211, 1.1.1.35 | ABA45_RS08125 and ABA45_RS15035 and ABA45_RS12130 and ABA45_RS12250 | -
myristoyl-CoA:acetylCoA C-myristoyltransferase | Acetyl-CoA + Myristoyl-CoA <-> CoA + 3-Oxopalmitoyl-CoA | cytosol | 2.3.1.155, 2.3.1.16 | ABA45_RS12120 and ABA45_RS15050 and ABA45_RS15030 and ABA45_RS12640 and ABA45_RS08130 and ABA45_RS15265 | -
Hexanoyl-CoA:acetyl-CoA C-acyltransferase | Acetyl-CoA + Hexanoyl-CoA <-> CoA + 3-Oxooctanoyl-CoA | cytosol | 2.3.1.16 | ABA45_RS12120 and ABA45_RS15050 and ABA45_RS15030 and ABA45_RS12640 and ABA45_RS08130 and ABA45_RS15265 | -
(S)-Hydroxyoctanoyl-CoA:NAD+ oxidoreductase | NAD + (S)-Hydroxyoctanoyl-CoA <-> NADH + H+ + 3-Oxooctanoyl-CoA | cytosol | 1.1.1.211, 1.1.1.35 | ABA45_RS08125 and ABA45_RS15035 and ABA45_RS12130 and ABA45_RS12250 | -
(S)-Hydroxydecanoyl-CoA hydro-lyase | (S)-Hydroxydecanoyl-CoA <-> H2O + (2E)-Decenoyl-CoA | cytosol | 4.2.1.17, 4.2.1.74 | ABA45_RS08125 and ABA45_RS15135 and ABA45_RS09470 and ABA45_RS13925 and ABA45_RS15600 and ABA45_RS15035 and ABA45_RS05230 and ABA45_RS05220 and ABA45_RS05900 and ABA45_RS15595 and ABA45_RS01710 | -
(S)-3-Hydroxydodecanoyl-CoA hydro-lyase | (S)-3-Hydroxydodecanoyl-CoA <-> H2O + (2E)-Dodecenoyl-CoA | cytosol | 4.2.1.17, 4.2.1.74 | ABA45_RS08125 and ABA45_RS09470 and ABA45_RS15135 and ABA45_RS13925 and ABA45_RS15035 and ABA45_RS15600 and ABA45_RS05220 and ABA45_RS05230 and ABA45_RS05900 and ABA45_RS15595 and ABA45_RS01710 | -
(S)-3-Hydroxytetradecanoyl-CoA:NAD+ oxidoreductase | NAD + (S)-3-Hydroxytetradecanoyl-CoA <-> NADH + H+ + 3-Oxotetradecanoyl-CoA | cytosol | 1.1.1.211, 1.1.1.35 | ABA45_RS08125 and ABA45_RS15035 and ABA45_RS12130 and ABA45_RS12250 | -
Lauroyl-CoA:acetyl-CoA C-acyltransferase | Acetyl-CoA + Lauroyl-CoA <-> CoA + 3-Oxotetradecanoyl-CoA | cytosol | 2.3.1.16 | ABA45_RS12120 and ABA45_RS15050 and ABA45_RS15030 and ABA45_RS12640 and ABA45_RS08130 and ABA45_RS15265 | -
(S)-3-Hydroxyhexadecanoyl-CoA hydro-lyase | (S)-3-Hydroxyhexadecanoyl-CoA <-> H2O + (2E)-Hexadecenoyl-CoA | cytosol | 4.2.1.17, 4.2.1.74 | ABA45_RS08125 and ABA45_RS09470 and ABA45_RS15135 and ABA45_RS13925 and ABA45_RS15035 and ABA45_RS15600 and ABA45_RS05220 and ABA45_RS05230 and ABA45_RS05900 and ABA45_RS15595 and ABA45_RS01710 | -
(S)-Hydroxydecanoyl-CoA:NAD+ oxidoreductase | NAD + (S)-Hydroxydecanoyl-CoA <-> NADH + H+ + 3-Oxodecanoyl-CoA | cytosol | 1.1.1.211, 1.1.1.35 | ABA45_RS08125 and ABA45_RS15035 and ABA45_RS12130 and ABA45_RS12250 | -
Octanoyl-CoA:acetyl-CoA C-acyltransferase | Acetyl-CoA + Octanoyl-CoA <-> CoA + 3-Oxodecanoyl-CoA | cytosol | 2.3.1.16 | ABA45_RS12120 and ABA45_RS15050 and ABA45_RS15030 and ABA45_RS12640 and ABA45_RS08130 and ABA45_RS15265 | -
(S)-Hydroxyoctanoyl-CoA hydro-lyase | (S)-Hydroxyoctanoyl-CoA <-> H2O + (2E)-Octenoyl-CoA | cytosol | 4.2.1.17, 4.2.1.74 | ABA45_RS08125 and ABA45_RS15135 and ABA45_RS09470 and ABA45_RS13925 and ABA45_RS15600 and ABA45_RS15035 and ABA45_RS05230 and ABA45_RS05220 and ABA45_RS05900 and ABA45_RS15595 and ABA45_RS01710 | -
Decanoyl-CoA:acetyl-CoA C-acyltransferase | Acetyl-CoA + Decanoyl-CoA <-> CoA + 3-Oxododecanoyl-CoA | cytosol | 2.3.1.16 | ABA45_RS12120 and ABA45_RS15030 and ABA45_RS15050 and ABA45_RS12640 and ABA45_RS08130 and ABA45_RS15265 | -
(S)-3-Hydroxydodecanoyl-CoA:NAD+ oxidoreductase | NAD + (S)-3-Hydroxydodecanoyl-CoA <-> NADH + H+ + 3-Oxododecanoyl-CoA | cytosol | 1.1.1.211, 1.1.1.35 | ABA45_RS08125 and ABA45_RS15035 and ABA45_RS12130 and ABA45_RS12250 | -
(S)-Hydroxyhexanoyl-CoA:NAD+ oxidoreductase | NAD + (S)-Hydroxyhexanoyl-CoA <-> NADH + H+ + 3-Oxohexanoyl-CoA | cytosol | 1.1.1.211, 1.1.1.35 | ABA45_RS08125 and ABA45_RS15035 and ABA45_RS12130 and ABA45_RS12250 | -
butanoyl-CoA:acetyl-CoA C-butanoyltransferase | Acetyl-CoA + Butyryl-CoA <-> CoA + 3-Oxohexanoyl-CoA | cytosol | 2.3.1.16, 2.3.1.9 | (ABA45_RS12120 and ABA45_RS15030 and ABA45_RS15050 and ABA45_RS12640 and ABA45_RS08130 and ABA45_RS15265) or (ABA45_RS12120 and ABA45_RS01200 and ABA45_RS15050 and ABA45_RS15615 and ABA45_RS15030 and ABA45_RS12640 and ABA45_RS08130 and ABA45_RS15265) | -
(S)-3-Hydroxytetradecanoyl-CoA hydro-lyase | (S)-3-Hydroxytetradecanoyl-CoA <-> H2O + (2E)-Tetradecenoyl-CoA | cytosol | 4.2.1.17, 4.2.1.74 | ABA45_RS08125 and ABA45_RS09470 and ABA45_RS15135 and ABA45_RS13925 and ABA45_RS15035 and ABA45_RS15600 and ABA45_RS05220 and ABA45_RS05230 and ABA45_RS05900 and ABA45_RS15595 and ABA45_RS01710 | -
(S)-Hydroxyhexanoyl-CoA hydro-lyase | (S)-Hydroxyhexanoyl-CoA -> H2O + (2E)-Hexenoyl-CoA | cytosol | 4.2.1.-, 4.2.1.17, 4.2.1.74 | - | -

Genes: ABA45_RS08125, ABA45_RS15035, ABA45_RS12130, ABA45_RS12250, ABA45_RS12120, ABA45_RS15050, ABA45_RS15030, ABA45_RS12640, ABA45_RS08130, ABA45_RS15265, ABA45_RS15135, ABA45_RS09470, ABA45_RS13925, ABA45_RS15600, ABA45_RS05230, ABA45_RS05220, ABA45_RS05900, ABA45_RS15595, ABA45_RS01710, ABA45_RS01200, ABA45_RS15615